One subsystem of C_scindens_ATCC35704 (cumbof/muODE), a genome-scale metabolic model of an organism or community that the file does not name: 3 reactions and 3 genes.

- Acetyl-CoA + Glycine ⇌ CoA + 2-Amino-acetoacetate in the cytosol. Acetyl-CoA:glycine C-acetyltransferase (EC 2.3.1.29), encoded by CP036170_1_189.
- Acetyl-CoA + Glycine ⇌ CoA + L-2-Amino-acetoacetate in the cytosol. Acetyl-CoA:glycine C-acetyltransferase (EC 2.3.1.29), encoded by CP036170_1_189. KEGG R00371; MetaNetX MNXR100313.
- NAD + L-Threonine → H+ + NADH + L-2-Amino-acetoacetate in the cytosol. L-Threonine:NAD+ oxidoreductase (EC 1.1.1.103), encoded by CP036170_1_190 or CP036170_1_482. KEGG R01465; MetaNetX MNXR103402.

Genes: CP036170_1_189, CP036170_1_190, CP036170_1_482

Subsystem: L-threonine degradation II